One subsystem of Gut microbiome atlas model msp_0023, a genome-scale metabolic model of Bacteroides caccae (metagenomic species pangenome msp_0023): 23 reactions.
The model file names no subsystems; reactions are grouped by the subsystem or pathway that their identifiers have in BiGG, VMH, KEGG or MetaCyc, so a group may be only a fragment of its pathway.

1. serine O-acetyltransferase, EC 2.3.1.30
   Acetyl-CoA + L-Serine => CoA + O-Acetyl-L-serine  (cytosol)

2. O3-Acetyl-L-serine acetate-lyase (adding hydrogen sulfide), EC 2.5.1.47, 2.5.1.65, 4.2.99.8
   H2S + O-Acetyl-L-serine => Acetate + H+ + L-Cysteine  (cytosol)

3. L-Cysteine L-homocysteine-lyase (deaminating), EC 4.1.99.1, 4.4.1.1, 4.4.1.8
   H2O + L-Cysteine => NH3 + Pyruvate + H2S  (cytosol)

4. L-Cystine Lysteine-lyase (deaminating), EC 4.4.1.1, 4.4.1.8
   H2O + L-Cystine <=> NH3 + Pyruvate + Thiocysteine  (cytosol)

5. O-Acetyl-L-homoserine acetate-lyase (adding methanethiol), EC 2.5.1.49, 4.2.99.8, 4.2.99.10
   H2S + O-Acetyl-L-homoserine => Acetate + H+ + Homocysteine  (cytosol)

6. S-Adenosyl-L-homocysteine hydrolase, EC 3.3.1.1
   Adenosine + Homocysteine => H2O + S-Adenosyl-homocysteine  (cytosol)

7. S-Adenosyl-L-homocysteine homocysteinylribohydrolase, EC 3.2.2.9
   H2O + S-Adenosyl-homocysteine <=> Adenine + S-Ribosylhomocysteine  (cytosol)

8. Methylthioadenosine methylthioribohydrolase, EC 3.2.2.16, 3.2.2.9
   H2O + 5-Methylthioadenosine <=> Adenine + 5-Methylthio-D-ribose  (cytosol)

9. 5-Methyltetrahydrofolate:L-homocysteine S-methyltransferase, EC 2.1.1.13, 2.1.1.14
   5-Methyltetrahydrofolate + Homocysteine => L-Methionine + Tetrahydrofolate  (cytosol)

10. ATP:L-methione S-adenosyltransferase, EC 2.5.1.6
   H2O + ATP + L-Methionine <=> Phosphate + PPi + S-Adenosyl-L-methionine  (cytosol)

11. S-Adenosyl-L-methionine:DNA (cytosine-5-)-methyltransferase, EC 2.1.1.37
   S-Adenosyl-L-methionine + DNA cytosine => S-Adenosyl-homocysteine + H+ + DNA 5-methylcytosine  (cytosol)

12. 5-Methyltetrahydropteroyltri-L-glutamate:L-homocysteine, EC 2.1.1.14
   5-Methyltetrahydropteroyltri-L-glutamate + Homocysteine => L-Methionine + Tetrahydropteroyltri-L-glutamate  (cytosol)

13. L-Cysteine:2-oxoglutarate aminotransferase, EC 2.6.1.3, 2.6.1.1
   2-Oxoglutarate + L-Cysteine <=> L-Glutamate + Mercaptopyruvate  (cytosol)

14. L-Cysteate:2-oxoglutarate aminotransferase, EC 2.6.1.1
   2-Oxoglutarate + L-Cysteate <=> L-Glutamate + 3-Sulfopyruvate  (cytosol)

15. 3-Sulfino-L-alanine:2-oxoglutarate aminotransferase, EC 2.6.1.1
   L-Glutamate + 3-Sulfinopyruvate => 2-Oxoglutarate + 3-Sulfinoalanine  (cytosol)

16. 3-Sulfino-L-alanine 4-carboxy-lyase, EC 4.1.1.12
   H+ + 3-Sulfinoalanine <=> L-Alanine + Sulfur dioxide  (cytosol)

17. L-Serine hydro-lyase (deaminating), EC 4.3.1.17
   L-Serine <=> H2O + Dehydroalanine  (cytosol)

18. Acetyl-CoA:L-homoserine O-acetyltransferase, EC 2.3.1.31
   Acetyl-CoA + L-Homoserine => CoA + O-Acetyl-L-homoserine  (cytosol)

19. O-Acetyl-L-homoserine acetate-lyase (adding methanethiol), EC 2.5.1.49
   H2S2O3 + O-Acetyl-L-homoserine + trdrd => Acetate + Sulfite + Homocysteine + trdox  (cytosol)

20. Succinyl-CoA:L-homoserine O-succinyltransferase, EC 2.3.1.46
   Succinyl-CoA + L-Homoserine => CoA + O-Succinyl-L-homoserine  (cytosol)

21. S-Adenosylmethioninamine:putrescine 3-aminopropyltransferase, EC 2.5.1.16
   Putrescine + S-Adenosylmethioninamine => H+ + 5-Methylthioadenosine + Spermidine  (cytosol)

22. S-Adenosylmethioninamine:putrescine 3-aminopropyltransferase, EC 2.5.1.16, 2.5.1.22
   Spermidine + S-Adenosylmethioninamine => H+ + 5-Methylthioadenosine + Spermine  (cytosol)

23. L-methionine:oxidized-thioredoxin S-oxidoreductase, EC 1.8.4.13, 1.8.4.14
   L-Methionine S-oxide + trdrd => H2O + L-Methionine + trdox  (cytosol)

Subsystem: Cysteine and methionine metabolism